MetaCyc:pseudouridine degradation in an organism or community that the file does not name
Subsystem of Model Exported from COBRA Toolbox (emilpaulitz/PCM), a genome-scale metabolic model of an organism or community that the file does not name. It holds 3 reactions.

- 2 H+, proton + D-Ribose 5-phosphate + Uracil + 0.44804 prot_standard → H2O, water + Pseudouridine 5'-phosphate in the chloroplast. uracil hydro-lyase (adding D-ribose 5-phosphate;pseudouridine-5'-phosphate-forming) (EC 4.2.1.70), no gene assigned. Evidence and GPR from Uniprot or BRENDA
- H2O, water + Pseudouridine 5'-phosphate + 0.44804 prot_standard → 2 H+, proton + D-Ribose 5-phosphate + Uracil in the chloroplast. uracil hydro-lyase (adding D-ribose 5-phosphate;pseudouridine-5'-phosphate-forming) (reversible) (EC 4.2.1.70), no gene assigned. Evidence and GPR from Uniprot or BRENDA
- Adenosine 5-triphosphate + H+, proton + Pseudouridine + 0.44804 prot_standard → Adenosine 5-diphosphate + Pseudouridine 5'-phosphate in the chloroplast. ATP:pseudouridine 5'-phosphotransferase (EC 2.7.1.83), no gene assigned. Evidence and GPR from Uniprot or BRENDA